AGORA2 Propionibacterium freudenreichii subsp shermanii CIRM BIA1: Tyrosine metabolism
Organism: Propionibacterium freudenreichii subsp shermanii CIRM BIA1
3 reactions and 4 genes.
Reactions are grouped by the subsystem they have in other AGORA2 strains.

1. Arogenate dehydrogenase (NAD+) (L_AROND), EC 1.3.1.43
   L-Arogenate + NAD+ ⇌ CO2 + NADH + L-tyrosine  (cytoplasm)
   Genes: 754252.3.1118_22.peg

2. Arogenate dehydrogenase (NADP+) (L_ARONR), EC 1.3.1.78
   L-Arogenate + NADP+ ⇌ CO2 + NADPH + L-tyrosine  (cytoplasm)
   Genes: g.3231.peg.504

3. Tyrosine Transaminase (TYRTA), EC 2.6.1.1, 2.6.1.5, 2.6.1.57, 2.6.1.9
   2-Oxoglutarate + L-tyrosine ⇌ 3-(4-hydroxyphenyl)pyruvate + L-glutamate  (cytoplasm)
   Genes: 754252.3.1169_20.peg or 754252.3.943_21_16.peg or 754252.3.943_21_16.peg

Genes: 754252.3.1118_22.peg, g.3231.peg.504, 754252.3.1169_20.peg, 754252.3.943_21_16.peg